Cardiolipin Biosynthesis CL(8:0/10:0/a-17:0/i-24:0) (SMP0228327)

Organism: Homo sapiens
Category: Metabolite Pathway / Metabolic

Summary:
Cardiolipin (CL) is an important component of the inner mitochondrial membrane where it constitutes about 20% of the total lipid composition. It is essential for the optimal function of numerous enzymes that are involved in mitochondrial energy metabolism (Wikipedia). Cardiolipin biosynthesis occurs mainly in the mitochondria, but there also exists an alternative synthesis route for CDP-diacylglycerol that takes place in the endoplasmic reticulum. This second route may supplement this pathway. All membrane-localized enzymes are coloured dark green in the image. First, dihydroxyacetone phosphate (or glycerone phosphate) from glycolysis is used by the cytosolic enzyme glycerol-3-phosphate dehydrogenase [NAD(+)] to synthesize sn-glycerol 3-phosphate. Second, the mitochondrial outer membrane enzyme glycerol-3-phosphate acyltransferase esterifies an acyl-group to the sn-1 position of sn-glycerol 3-phosphate to form 1-acyl-sn-glycerol 3-phosphate (lysophosphatidic acid or LPA). Third, the enzyme 1-acyl-sn-glycerol-3-phosphate acyltransferase converts LPA into phosphatidic acid (PA or 1,2-diacyl-sn-glycerol 3-phosphate) by esterifying an acyl-group to the sn-2 position of the glycerol backbone. PA is then transferred to the inner mitochondrial membrane to continue cardiolipin synthesis. Fourth, magnesium-dependent phosphatidate cytidylyltransferase catalyzes the conversion of PA into CDP-diacylglycerol. Fifth, CDP-diacylglycerol--glycerol-3-phosphate 3-phosphatidyltransferase synthesizes phosphatidylglycerophosphate (PGP). Sixth, phosphatidylglycerophosphatase and protein-tyrosine phosphatase dephosphorylates PGP to form phosphatidylglycerol (PG). Last, cardiolipin synthase catalyzes the synthesis of cardiolipin by transferring a phosphatidyl group from a second CDP-diacylglycerol to PG. It requires a divalent metal cation cofactor.

Reactions among these elements:
1. Dihydroxyacetone phosphate + NADH => Glycerol 3-phosphate + NAD; catalyst: Glycerol-3-phosphate dehydrogenase [NAD(+)], cytoplasmic (GPD1)
2. Octanoyl-CoA + Glycerol 3-phosphate => Coenzyme A + LysoPA(8:0/0:0); catalyst: Glycerol-3-phosphate acyltransferase (GPAM)

Proteins:
Glycerol-3-phosphate dehydrogenase [NAD(+)], cytoplasmic (GPD1, P21695); 1-Acyl-sn-glycerol-3-phosphate acyltransferase epsilon (AGPAT5, Q9NUQ2); Phosphatidate cytidylyltransferase 2 (CDS2, O95674); CDP-diacylglycerol--glycerol-3-phosphate 3-phosphatidyltransferase, mitochondrial (PGS1, Q32NB8); Phosphatidylglycerophosphatase and protein-tyrosine phosphatase 1 (PTPMT1, Q8WUK0); Cardiolipin synthase (CRLS1, Q9UJA2); Glycerol-3-phosphate acyltransferase

Genes in the diagram:
GPAM

Metabolites:
CDP-DG(a-17:0/i-24:0); Coenzyme A; Cytidine monophosphate; Cytidine triphosphate; Decanoyl-CoA; Dihydroxyacetone phosphate; Glycerol 3-phosphate; Hydrogen Ion; LysoPA(8:0/0:0); NAD; NADH; Octanoyl-CoA; PA(8:0/10:0); PG(16:0/16:0); Phosphate; Pyrophosphate; Water

References:
PMID 16678169, PMID 21173190, PMID 22409430, PMID 16460752, PMID 24549054, PMID 7772607, PMID 14702039, PMID 17974005